LIHC (SysBioChalmers/EnzymeConstrained_humanModels): Blood group biosynthesis
Organism: Homo sapiens
31 reactions and 16 genes.

reaction | equation | compartment | EC | gene rule | PMID
HMR_8275 | LacCer pool + UDP-N-acetylglucosamine => H+ + lc3Cer + UDP | Golgi apparatus | 2.4.1.206 | B3GNT5 | -
HMR_8276 | lc3Cer + UDP-galactose => H+ + lc4Cer + UDP | Golgi apparatus | 2.4.1.- | B3GALT5 | -
HMR_8262 | GDP-L-fucose + lc4Cer => GDP + H+ + type I H glycolipid | Golgi apparatus | 2.4.1.69 | FUT1 or FUT2 | -
HMR_8263 | type I H glycolipid + UDP-N-acetyl-D-galactosamine => H+ + type I A glycolipid + UDP | Golgi apparatus | - | ABO or ENSG00000281879 | -
HMR_8264 | GDP-L-fucose + type I A glycolipid => fucacgalfucgalacglcgalgluside heparan sulfate + GDP + H+ | Golgi apparatus | 2.4.1.65 | FUT5 or FUT6 or FUT3 | -
HMR_8267 | type I H glycolipid + UDP-galactose => H+ + type I B glycolipid + UDP | Golgi apparatus | 2.4.1.40 | ABO or ENSG00000281879 | -
HMR_8268 | GDP-L-fucose + type I B glycolipid => fucgalfucgalacglcgalgluside heparan sulfate + GDP + H+ | Golgi apparatus | 2.4.1.65 | FUT5 or FUT6 or FUT3 | -
HMR_8271: 3-Galactosyl-N-Acetylglucosaminide 4-Alpha-L-Fucosyltransferase | GDP-L-fucose + type I H glycolipid => GDP + glycolipid | Golgi apparatus | 2.4.1.65 | FUT5 or FUT6 or FUT3 | -
HMR_8274 | GDP-L-fucose + lc4Cer => GDP + glycolipid + H+ | Golgi apparatus | 2.4.1.65 | FUT5 or FUT6 or FUT3 | -
HMR_8318 | CMP-N-acetylneuraminate + lc4Cer => acngalacglcgalgluside heparan sulfate + CMP | Golgi apparatus | 2.4.99.6 | ST3GAL4 or ST3GAL3 | -
HMR_8277 | lc3Cer + UDP-galactose => H+ + lactoneotetraosylceramide + UDP | Golgi apparatus | 2.4.1.- | B3GNT3 | -
HMR_8278 | lactoneotetraosylceramide + UDP-N-acetylglucosamine => H+ + nLc5Cer + UDP | Golgi apparatus | 2.4.1.- | B3GNT2 | -
HMR_8279 | nLc5Cer [Golgi apparatus] + UDP-galactose [Golgi apparatus] => nLc6Cer [cytosol] + UDP [Golgi apparatus] | several | 2.4.1.- | B3GNT3 | -
B3GNT312g: UDP-GlcNac:Betagal Beta-1, 3-N-Acetylglucosaminyltransferase 3, Golgi Apparatus | nLc5Cer + UDP-galactose => H+ + nLc6Cer + UDP | Golgi apparatus | - | B3GNT3 | 10072769
HMR_8291 | GDP-L-fucose + nLc6Cer => GDP + H+ + VI2Fuc-nLc6 | Golgi apparatus | 2.4.1.69 | FUT1 or FUT2 | -
HMR_8292 | UDP-N-acetyl-D-galactosamine + VI2Fuc-nLc6 => acgalfucgalacglcgal14acglcgalgluside heparan sulfate + UDP | Golgi apparatus | 2.4.1.40 | ABO or ENSG00000281879 | -
HMR_8293 | acgalfucgalacglcgal14acglcgalgluside heparan sulfate + UDP-galactose => galacgalfucgalacglcgal14acglcgalgluside heparan sulfate + UDP | Golgi apparatus | 2.4.1.- | B3GNT3 | -
HMR_8294 | galacgalfucgalacglcgal14acglcgalgluside heparan sulfate + GDP-L-fucose => fucgalacgalfucgalacglcgal14acglcgalgluside heparan sulfate + GDP | Golgi apparatus | 2.4.1.69 | FUT1 or FUT2 | -
HMR_8301 | 2 GDP-L-fucose + nLc6Cer => fucfucgalacglcgalacglcgal14acglcgalgluside heparan sulfate + 2 GDP | Golgi apparatus | 2.4.1.69 | FUT1 or FUT2 | -
HMR_8305 | nLc6Cer + UDP-N-acetylglucosamine => H+ + nLc7Cer + UDP | Golgi apparatus | - | B3GNT2 | -
HMR_8306 | nLc7Cer + UDP-galactose => H+ + nLc8Cer + UDP | Golgi apparatus | 2.4.1.- | B3GNT3 | -
HMR_8316 | nLc6Cer + UDP-N-acetylglucosamine => G00077 + H+ + UDP | Golgi apparatus | 2.4.1.150 | GCNT2 or ENSG00000285222 | -
HMR_8317 | G00077 [Golgi apparatus] + UDP-galactose [Golgi apparatus] => iso-nLc8Cer [cytosol] + UDP [Golgi apparatus] | several | 2.4.1.- | B3GNT3 | -
B3GNT314g: UDP-GlcNac:Betagal Beta-1, 3-N-Acetylglucosaminyltransferase 3, Golgi Apparatus | G00077 + UDP-galactose => H+ + UDP + I-Antigen | Golgi apparatus | - | B3GNT3 | 10072769
FUT18g: Galactoside 2-Alpha-L-Fucosyltransferase 1 | 2 GDP-L-fucose + I-Antigen => fucfucgalacglcgalacglcgal14acglcgalgluside heparan sulfate + 2 GDP + 2 H+ | Golgi apparatus | 2.4.1.69 | FUT1 | 2118655
HMR_8337 | CMP-N-acetylneuraminate + nLc6Cer => CMP + H+ + VI3NeuAc-nLc6Cer | Golgi apparatus | 2.4.99.10 | ST3GAL6 | -
HMR_8280 | GDP-L-fucose + lactoneotetraosylceramide => GDP + H+ + type II H glycolipid | Golgi apparatus | 2.4.1.69 | FUT1 or FUT2 | -
HMR_8284 | type II H glycolipid + UDP-N-acetyl-D-galactosamine => acgalfuc12gal14acglcgalgluside heparan sulfate + H+ + UDP | Golgi apparatus | 2.4.1.40 | ABO or ENSG00000281879 | -
HMR_8285 | acgalfuc12gal14acglcgalgluside heparan sulfate + UDP-galactose => galacgalfuc12gal14acglcgalgluside heparan sulfate + UDP | Golgi apparatus | 2.4.1.- | B3GNT3 | -
HMR_8286 | galacgalfuc12gal14acglcgalgluside heparan sulfate + GDP-L-fucose => GDP + type III H glycolipid | Golgi apparatus | 2.4.1.69 | FUT1 or FUT2 | -
HMR_8325 | CMP-N-acetylneuraminate + lactoneotetraosylceramide => CMP + H+ + sialyl-3-paragloboside | Golgi apparatus | 2.4.99.10 | ST3GAL6 | -

Genes: FUT1, FUT2, ABO, ENSG00000281879, FUT5, FUT6, FUT3, B3GNT5, B3GALT5, B3GNT3, B3GNT2, GCNT2, ENSG00000285222, ST3GAL4, ST3GAL3, ST3GAL6